tetrahydrofolate biosynthesis II in an organism or community that the file does not name
Subsystem of BU (cumbof/muODE), a genome-scale metabolic model of an organism or community that the file does not name. It holds 4 reactions and 2 genes.

reaction | equation | compartment | EC | gene rule | PMID
rxn01210_c0: 10-Formyltetrahydrofolate:L-glutamate ligase (ADP-forming) | ATP + L-Glutamate + 10-Formyltetrahydrofolate -> H+ + ADP + Phosphate + 10-Formyl-THF-L-glutamate | cytosol | 6.3.2.12 | CP102263_1_3328 | -
rxn02200_c0: 2-amino-4-hydroxy-6-hydroxymethyl-7,8-dihydropteridine:4-aminobenzoate 2-amino-4-hydroxydihydropteridine-6-methenyltransferase | ABEE + 6-hydroxymethyl dihydropterin -> H2O + Dihydropteroate | cytosol | 2.5.1.15 | CP102263_1_506 | -
rxn01603_c0: 7,8-dihydropteroate:L-glutamate ligase (ADP-forming) | ATP + L-Glutamate + Dihydropteroate -> H+ + ADP + Phosphate + Dihydrofolate | cytosol | 6.3.2.12 | CP102263_1_3328 | -
rxn02201_c0: 2-amino-4-hydroxy-6-hydroxymethyl-7,8-dihydropteridine-diphosphate:4-aminobenzoate 2-amino-4-hydroxydihydropteridine-6-methenyltransferase | ABEE + 2-Amino-4-hydroxy-6-hydroxymethyl-7-8-dihydropteridinediphosphate -> H+ + PPi + Dihydropteroate | cytosol | 2.5.1.15 | CP102263_1_506 | -